Generated by homology with MetaCyc database (JunGeng/Microbiota-D3): anhydromuropeptides recycling I
Organism: Eubacterium limosum
7 reactions and 6 genes.

reaction | equation | compartment | EC | gene rule | PMID
RXN0-5226: beta-N-acetylhexosaminidase;glcNAc-1,6-anhMurNAcaminidase | N-acetyl-beta-D-glucosamine-1,6-anhydro-N-acetyl-beta-D-muramate + H2O -> 1,6-anhydro-N-acetyl-beta-muramate + N-acetyl-beta-D-glucosamine | system | 3.2.1.52 | B2M23_RS06790 [WP_038353708.1] | -
NAG6PDEACET-RXN: N-acetylglucosamine-6-phosphate deacetylase | N-Acetyl-D-glucosamine 6-phosphate + H2O -> acetate + D-Glucosamine phosphate | system | 3.5.1.25 | nagA [WP_038353268.1] | -
5.4.2.10-RXN: phosphoglucosamine mutase | D-Glucosamine phosphate <-> alpha-D-glucosamine 1-phosphate | system | 5.4.2.10 | glmM [WP_038351640.1] | -
2.3.1.157-RXN: glucosamine-1-phosphate N-acetyltransferase;glucosamine-1-phosphate acetyltransferase | acetyl-CoA + alpha-D-glucosamine 1-phosphate -> coenzyme A + N-acetyl-alpha-D-glucosamine 1-phosphate + H+ | system | 2.3.1.157 | glmU [WP_038353036.1] | -
NAG1P-URIDYLTRANS-RXN: UDP-N-acetylglucosamine pyrophosphorylase;N-acetylglucosamine-1-phosphate uridylyltransferase;N-acetylglucosamine-1-phosphate uridyltransferase;UDP-N-acetylglucosamine diphosphorylase | N-acetyl-alpha-D-glucosamine 1-phosphate + H+ + UTP -> diphosphate + UDP-N-acetyl-alpha-D-glucosamine | system | 2.7.7.23 | glmU [WP_038353036.1] | -
UDPNACETYLGLUCOSAMENOLPYRTRANS-RXN: UDP-N-acetylglucosamine 1-carboxyvinyltransferase;UDP-N-acetylglucosamine enolpyruvyl transferase | phosphoenolpyruvate + UDP-N-acetyl-alpha-D-glucosamine -> phosphate + UDP-N-acetyl-alpha-D-glucosamine-enolpyruvate | system | 2.5.1.7 | B2M23_RS03930 [WP_013378507.1] | -
UDPNACETYLMURAMATEDEHYDROG-RXN: UDP-N-acetylenolpyruvylglucosamine reductase;UDP-N-acetylenolpyruvoylglucosamine reductase | NADPH + H+ + UDP-N-acetyl-alpha-D-glucosamine-enolpyruvate -> NADP+ + UDP-N-acetyl-alpha-D-muramate | system | 1.3.1.98 | murB [WP_038350751.1] | -